Glycerophospholipid metabolism in Escherichia coli KTE33 (part 1 of 2)
Subsystem of AGORA2 Escherichia coli KTE33, a genome-scale metabolic model of Escherichia coli KTE33, version 2.01. It holds 206 reactions and 65 genes.

1. 2-Acyl-1-(1-alkenyl)-sn-glycero-3-phosphate hydrolase (AAGPH)
   2-Acyl-1-(1-Alkenyl)-Sn-Glycero-3-Phosphate + H2O ⇌ 1-Alkenyl-2-acylglycerol + 2 H+ + phosphate  (cytosol)
   Genes: WP_000138761.1

2. CDPcholine:1-alkenyl-2-acylglycerol cholinephosphotransferase (AAGCPT)
   1-Alkenyl-2-acylglycerol + CDPcholine ⇌ Choline plasmalogen + CMP + H+  (cytosol)
   Genes: WP_016158478.1

3. Acetyl-CoA:1-alkyl-sn-glycero-3-phosphate 2-O-acetyltransferase (AGPAT)
   1-alkyl-sn-glycerol 3-phosphate(1-) + Acetyl-CoA + H+ ⇌ 2-Acetyl-1-alkyl-sn-glycero-3-phosphate + CoA  (cytosol)
   Genes: WEW_RS19365 or WP_000989448.1

4. 14-methyl-hexa-decanoyl-ACP[acyl-carrier-protein] transferase (AIHPDCOATA), EC 2.3.1.180
   14-methyl-hexa-decanoyl-ACP + CoA ⇌ acyl carrier protein + fa12coa,Anteiso-C17:0 CoA Anteisoheptadecanoyl-CoA  (cytosol)
   Genes: WEW_RS20220

5. 2-methylbutanoyl-CoA[acyl-carrier-protein] transferase (2MBCOATA), EC 2.3.1.180
   2-methylbutanoyl-CoA(4-) + acyl carrier protein ⇌ 2-methylbutanoyl-ACP,2-methylbutyryl-ACP + CoA  (cytosol)
   Genes: WEW_RS20220

6. 12-methyl-tetra-decanoyl-ACP[acyl-carrier-protein] transferase (AIPDCOATA), EC 2.3.1.180
   12-methyl-tetra-decanoyl-ACP + CoA ⇌ acyl carrier protein + fa4coa,Anteiso-C15:0 CoA Anteisopentadecanoyl-CoA  (cytosol)
   Genes: WEW_RS20220

7. 2-methylpropionyl-CoA[acyl-carrier-protein] transferase (IBCOATA), EC 2.3.1.180
   acyl carrier protein + isobutyryl-CoA(4-) ⇌ 2-methylpropionyl-ACP,isobutyryl-ACP + CoA  (cytosol)
   Genes: WEW_RS20220

8. 14-methyl-pentadecanoyl-ACP[acyl-carrier-protein] transferase (IHDCOATA), EC 2.3.1.180
   14-methyl-pentadecanoyl-ACP + CoA ⇌ acyl carrier protein + fa6coa,Iso-C16:0 CoA Isohexadecanoyl-CoA  (cytosol)
   Genes: WEW_RS20220

9. 15-methyl-hexa-decanoyl-ACP[acyl-carrier-protein] transferase (IHPDCOATA), EC 2.3.1.180
   15-methyl-hexa-decanoyl-ACP + CoA ⇌ acyl carrier protein + fa11coa, Iso-C17:0 CoA Isoheptadecanoyl-CoA  (cytosol)
   Genes: WEW_RS20220

10. 13-methyl-tetra-decanoyl-ACP[acyl-carrier-protein] transferase (IPDCOATA), EC 2.3.1.180
   13-methyl-tetra-decanoyl-ACP + CoA ⇌ acyl carrier protein + fa3coa,Iso-C15:0 CoA Isopentadecanoyl-CoA  (cytosol)
   Genes: WEW_RS20220

11. 12-methyl-tridecanoyl-ACP[acyl-carrier-protein] transferase (ITDCOATA), EC 2.3.1.180
   12-methyl-tridecanoyl-ACP + CoA ⇌ acyl carrier protein + fa1coa,Iso-C14:0 CoA Isotetradecanoyl-CoA  (cytosol)
   Genes: WEW_RS20220

12. 3-methylbutanoyl-CoA[acyl-carrier-protein] transferase (IVCOATA), EC 2.3.1.180
   acyl carrier protein + Isovaleryl-CoA ⇌ 3-methylbutanoyl-ACP,isovaleryl-ACP + CoA  (cytosol)
   Genes: WEW_RS20220

13. hexadecanoyl-ACP[acyl-carrier-protein] transferase (PMTCOATA), EC 2.3.1.180
   CoA + Palmitoyl-ACP (n-C16:0ACP) ⇌ acyl carrier protein + Palmitoyl-CoA (n-C16:0CoA)  (cytosol)
   Genes: WEW_RS20220

14. stearyl-ACP[acyl-carrier-protein] transferase (STCOATA), EC 2.3.1.180
   CoA + Octadecanoyl-ACP (n-C18:0ACP) ⇌ acyl carrier protein + Stearoyl-CoA (n-C18:0CoA)  (cytosol)
   Genes: WEW_RS20220

15. tetradecanoyl-ACP[acyl-carrier-protein] transferase (TDCOATA), EC 2.3.1.180
   CoA + Myristoyl-ACP (n-C14:0ACP) ⇌ acyl carrier protein + Tetradecanoyl-CoA (n-C14:0CoA)  (cytosol)
   Genes: WEW_RS20220

16. myristoyl-1-acylglycerol-3-phosphate O-acyltransferase (ACOAAGPAT140), EC 2.3.1.51
   1-tetradecanoyl-sn-glycerol 3-phosphate + Tetradecanoyl-CoA (n-C14:0CoA) → CoA + 1,2-ditetradecanoyl-sn-glycerol 3-phosphate  (cytosol)
   Genes: WEW_RS02990

17. CDP-diacylglycerol synthetase (n-C14:0) (DASYN140), EC 2.7.7.41
   CTP + H+ + 1,2-ditetradecanoyl-sn-glycerol 3-phosphate → CDP-1,2-ditetradecanoylglycerol + Diphosphate  (cytosol)
   Genes: WP_000922433.1 or WEW_RS07835

18. CDP-Diacylglycerol pyrophostatase (n-C14:0) (CDAPPA140), EC 3.6.1.26
   CDP-1,2-ditetradecanoylglycerol + H2O → CMP + 2 H+ + 1,2-ditetradecanoyl-sn-glycerol 3-phosphate  (cytosol)
   Genes: WEW_RS12685

19. Phosphatidylglycerol synthase (n-C14:0) (PGSA140), EC 2.7.8.5
   CDP-1,2-ditetradecanoylglycerol + Glycerol 3-phosphate → CMP + H+ + Phosphatidylglycerophosphate (ditetradecanoyl, n-C14:0)  (cytosol)
   Genes: WEW_RS16295 or WP_001160187.1

20. phosphatidylglycerol phosphate phosphatase (n-C14:0) (PGPP140), EC 3.1.3.27
   H2O + Phosphatidylglycerophosphate (ditetradecanoyl, n-C14:0) → Phosphatidylglycerol (ditetradecanoyl, n-C14:0) + phosphate  (cytosol)
   Genes: (WEW_RS09140 or WP_000154044.1) or (WP_001256524.1 or WEW_RS17030)

21. myristoyl-cardiolipin synthase (CLPNS140), EC 2.7.8.-
   2 Phosphatidylglycerol (ditetradecanoyl, n-C14:0) ⇌ cardiolipin (tetratetradecanoyl, n-C14:0) + Glycerol  (cytosol)
   Genes: WEW_RS10795 or WEW_RS16875

22. palmitoyl-cardiolipin synthase (CLPNS160), EC 2.7.8.-
   2 Phosphatidylglycerol (dihexadecanoyl, n-C16:0) ⇌ cardiolipin (tetrahexadecanoyl, n-C16:0) + Glycerol  (cytosol)
   Genes: WEW_RS16875 or WEW_RS10795

23. stearoyl-cardiolipin synthase (CLPNS180), EC 2.7.8.-
   2 Phosphatidylglycerol (dioctadecanoyl, n-C18:0) ⇌ cardiolipin (tetraoctadecanoyl, n-C18:0) + Glycerol  (cytosol)
   Genes: WEW_RS10795 or WEW_RS16875

24. anteisopentadecanoyl-cardiolipin synthase (CLPNSAI15), EC 2.7.8.-
   2 Phosphatidylglycerol (12-methyl-tetradecanoyl, anteiso-C15) ⇌ cardiolipin (12-methyl-tetradecanoyl, anteiso-C15) + Glycerol  (cytosol)
   Genes: WEW_RS10795 or WEW_RS16875

25. anteisoheptadecanoyl-cardiolipin synthase (CLPNSAI17), EC 2.7.8.-
   2 Phosphatidylglycerol (14-methyl-hexadecanoyl, anteiso-C17) ⇌ cardiolipin (14-methyl-hexadecanoyl, anteiso-C17) + Glycerol  (cytosol)
   Genes: WEW_RS10795 or WEW_RS16875

26. isotetradecanoyl-cardiolipin synthase (CLPNSI14), EC 2.7.8.-
   2 Phosphatidylglycerol (12-methyltridecanoyl, iso-C14) ⇌ cardiolipin (12-methyl-tridecanoyl, iso-C14) + Glycerol  (cytosol)
   Genes: WEW_RS10795 or WEW_RS16875

27. isopentadecanoyl-cardiolipin synthase (CLPNSI15), EC 2.7.8.-
   2 Phosphatidylglycerol (13-methyltetradecanoyl, iso-C15) ⇌ cardiolipin (13-methyl-tetradecanoyl, iso-C15) + Glycerol  (cytosol)
   Genes: WEW_RS10795 or WEW_RS16875

28. isohexadecanoyl-cardiolipin synthase (CLPNSI16), EC 2.7.8.-
   2 Phosphatidylglycerol (14-methylpentadecanoyl, iso-C16) ⇌ cardiolipin (14-methyl-pentadecanoyl, iso-C16) + Glycerol  (cytosol)
   Genes: WEW_RS16875 or WEW_RS10795

29. isoheptadecanoyl-cardiolipin synthase (CLPNSI17), EC 2.7.8.-
   2 Phosphatidylglycerol (15-methyl-hexadecanoyl, iso-C17) ⇌ cardiolipin (15-methyl-hexadecanoyl, iso-C17) + Glycerol  (cytosol)
   Genes: WEW_RS16875 or WEW_RS10795

30. Glycerol dehydrogenase (GLYCDx), EC 1.1.1.6
   Glycerol + NAD+ → glycerone + H+ + NADH  (cytosol)
   Genes: (WP_000373988.1 or WEW_RS12845 or WEW_RS09925) or (WP_000373988.1 or WEW_RS09925 or WEW_RS12845)

31. Glycerol Kinase (GLYK), EC 2.7.1.30
   ATP + Glycerol → ADP + Glycerol 3-phosphate + H+  (cytosol)
   Genes: WP_016158826.1 or WEW_RS12725

32. glycerol-3-phosphate acyltransferase (C12:0) (G3PAT120), EC 2.3.1.15
   Dodecanoyl-ACP (n-C12:0ACP) + Glycerol 3-phosphate → 1-acyl-sn-glycerol 3-phosphate(2-) + acyl carrier protein  (cytosol)
   Genes: (WEW_RS02125 or WP_001272794.1) or (WEW_RS03230 and WEW_RS20230)

33. 1-tetradecanoyl-sn-glycerol 3-phosphate O-acyltransferase (n-C12:0) (AGPAT120), EC 2.3.1.51
   1-acyl-sn-glycerol 3-phosphate(2-) + Dodecanoyl-ACP (n-C12:0ACP) → acyl carrier protein + 1,2-didodecanoyl-sn-glycerol 3-phosphate  (cytosol)
   Genes: WEW_RS02990

34. CDP-diacylglycerol synthetase (n-C12:0) (DASYN120), EC 2.7.7.41
   CTP + H+ + 1,2-didodecanoyl-sn-glycerol 3-phosphate → CDP-1,2-didodecanoylglycerol + Diphosphate  (cytosol)
   Genes: WEW_RS07835 or WP_000922433.1

35. CDP-Diacylglycerol pyrophostatase (n-C12:0) (CDAPPA120), EC 3.6.1.26
   CDP-1,2-didodecanoylglycerol + H2O → CMP + 2 H+ + 1,2-didodecanoyl-sn-glycerol 3-phosphate  (cytosol)
   Genes: WEW_RS12685

36. Phosphatidylglycerol synthase (n-C12:0) (PGSA120), EC 2.7.8.5
   CDP-1,2-didodecanoylglycerol + Glycerol 3-phosphate → CMP + H+ + Phosphatidylglycerophosphate (didodecanoyl, n-C12:0)  (cytosol)
   Genes: WEW_RS16295 or WP_001160187.1

37. phosphatidylglycerol phosphate phosphatase (n-C14:0) (PGPP120), EC 3.1.3.27
   H2O + Phosphatidylglycerophosphate (didodecanoyl, n-C12:0) → Phosphatidylglycerol (didodecanoyl, n-C12:0) + phosphate  (cytosol)
   Genes: (WP_000154044.1 or WEW_RS09140) or (WEW_RS17030 or WP_001256524.1)

38. Phosphatidylserine syntase (n-C12:0) (PSSA120), EC 2.7.8.8
   CDP-1,2-didodecanoylglycerol + L-serine → CMP + H+ + phosphatidylserine (didodecanoyl, n-C12:0)  (cytosol)
   Genes: WEW_RS12990

39. Phosphatidylserine decarboxylase (n-C12:0) (PSD120), EC 4.1.1.65
   H+ + phosphatidylserine (didodecanoyl, n-C12:0) → CO2 + phosphatidylethanolamine (didodecanoyl, n-C12:0)  (cytosol)
   Genes: WP_016159966.1 or WEW_RS01040

40. Lysophospholipase L1 (2-acylglycerophosphotidate, n-C12:0) (LPLIPAL1A120), EC 3.1.1.5
   1-acyl-sn-glycerol 3-phosphate(2-) + H2O → laurate + Glycerol 3-phosphate + H+  (cytosol)
   Genes: WP_000487634.1 or WEW_RS12255

41. glycerol-3-phosphate acyltransferase (C14:0) (G3PAT140), EC 2.3.1.15
   Glycerol 3-phosphate + Myristoyl-ACP (n-C14:0ACP) → 1-tetradecanoyl-sn-glycerol 3-phosphate + acyl carrier protein  (cytosol)
   Genes: (WP_001272794.1 or WEW_RS02125) or (WEW_RS03230 and WEW_RS20230)

42. 1-tetradecanoyl-sn-glycerol 3-phosphate O-acyltransferase (n-C14:0) (AGPAT140), EC 2.3.1.51
   1-tetradecanoyl-sn-glycerol 3-phosphate + Myristoyl-ACP (n-C14:0ACP) → acyl carrier protein + 1,2-ditetradecanoyl-sn-glycerol 3-phosphate  (cytosol)
   Genes: WEW_RS02990

43. Lysophospholipase L1 (2-acylglycerophosphotidate, n-C14:0) (LPLIPAL1A140), EC 3.1.1.5
   1-tetradecanoyl-sn-glycerol 3-phosphate + H2O → Glycerol 3-phosphate + H+ + tetradecanoate (n-C14:0)  (cytosol)
   Genes: WP_000487634.1 or WEW_RS12255

44. glycerol-3-phosphate acyltransferase (C14:1) (G3PAT141), EC 2.3.1.15
   Glycerol 3-phosphate + cis-tetradec-7-enoyl-[acyl-carrier protein] (n-C14:1) → 1-tetradec-7-enoyl-sn-glycerol 3-phosphate + acyl carrier protein  (cytosol)
   Genes: (WP_001272794.1 or WEW_RS02125) or (WEW_RS20230 and WEW_RS03230)

45. 1-tetradec-7-enoyl-sn-glycerol 3-phosphate O-acyltransferase (n-C14:1) (AGPAT141), EC 2.3.1.51
   1-tetradec-7-enoyl-sn-glycerol 3-phosphate + cis-tetradec-7-enoyl-[acyl-carrier protein] (n-C14:1) → acyl carrier protein + 1,2-ditetradec-7-enoyl-sn-glycerol 3-phosphate  (cytosol)
   Genes: WEW_RS02990

46. CDP-diacylglycerol synthetase (n-C14:1) (DASYN141), EC 2.7.7.41
   CTP + H+ + 1,2-ditetradec-7-enoyl-sn-glycerol 3-phosphate → CDP-1,2-ditetradec-7-enoylglycerol + Diphosphate  (cytosol)
   Genes: WP_000922433.1 or WEW_RS07835

47. CDP-Diacylglycerol pyrophostatase (n-C14:1) (CDAPPA141), EC 3.6.1.26
   CDP-1,2-ditetradec-7-enoylglycerol + H2O → CMP + 2 H+ + 1,2-ditetradec-7-enoyl-sn-glycerol 3-phosphate  (cytosol)
   Genes: WEW_RS12685

48. Phosphatidylglycerol synthase (n-C14:1) (PGSA141), EC 2.7.8.5
   CDP-1,2-ditetradec-7-enoylglycerol + Glycerol 3-phosphate → CMP + H+ + Phosphatidylglycerophosphate (ditetradec-7-enoyl, n-C14:1)  (cytosol)
   Genes: WP_001160187.1 or WEW_RS16295

49. phosphatidylglycerol phosphate phosphatase (n-C14:1) (PGPP141), EC 3.1.3.27
   H2O + Phosphatidylglycerophosphate (ditetradec-7-enoyl, n-C14:1) → Phosphatidylglycerol (ditetradec-7-enoyl, n-C14:1) + phosphate  (cytosol)
   Genes: (WEW_RS09140 or WP_000154044.1) or (WEW_RS17030 or WP_001256524.1)

50. Phosphatidylserine syntase (n-C14:1) (PSSA141), EC 2.7.8.8
   CDP-1,2-ditetradec-7-enoylglycerol + L-serine → CMP + H+ + phosphatidylserine (ditetradec-7-enoyl, n-C14:1)  (cytosol)
   Genes: WEW_RS12990

51. Phosphatidylserine decarboxylase (n-C14:1) (PSD141), EC 4.1.1.65
   H+ + phosphatidylserine (ditetradec-7-enoyl, n-C14:1) → CO2 + phosphatidylethanolamine (ditetradec-7-enoyl, n-C14:1)  (cytosol)
   Genes: WEW_RS01040 or WP_016159966.1

52. Lysophospholipase L1 (2-acylglycerophosphotidate, n-C14:1) (LPLIPAL1A141), EC 3.1.1.5
   1-tetradec-7-enoyl-sn-glycerol 3-phosphate + H2O → Glycerol 3-phosphate + H+ + tetradecenoate (n-C14:1)  (cytosol)
   Genes: WEW_RS12255 or WP_000487634.1

53. glycerol-3-phosphate acyltransferase (C16:0) (G3PAT160), EC 2.3.1.15
   Glycerol 3-phosphate + Palmitoyl-ACP (n-C16:0ACP) → 1-hexadecanoyl-sn-glycerol 3-phosphate + acyl carrier protein  (cytosol)
   Genes: (WEW_RS02125 or WP_001272794.1) or (WEW_RS03230 and WEW_RS20230)

54. palmitoyl-1-acylglycerol-3-phosphate O-acyltransferase (ACOAAGPAT160), EC 2.3.1.51
   1-hexadecanoyl-sn-glycerol 3-phosphate + Palmitoyl-CoA (n-C16:0CoA) → CoA + 1,2-dihexadecanoyl-sn-glycerol 3-phosphate  (cytosol)
   Genes: WEW_RS02990

55. CDP-diacylglycerol synthetase (n-C16:0) (DASYN160), EC 2.7.7.41
   CTP + H+ + 1,2-dihexadecanoyl-sn-glycerol 3-phosphate → CDP-1,2-dihexadecanoylglycerol + Diphosphate  (cytosol)
   Genes: WP_000922433.1 or WEW_RS07835

56. CDP-Diacylglycerol pyrophostatase (n-C16:0) (CDAPPA160), EC 3.6.1.26
   CDP-1,2-dihexadecanoylglycerol + H2O → CMP + 2 H+ + 1,2-dihexadecanoyl-sn-glycerol 3-phosphate  (cytosol)
   Genes: WEW_RS12685

57. Phosphatidylglycerol synthase (n-C16:0) (PGSA160), EC 2.7.8.5
   CDP-1,2-dihexadecanoylglycerol + Glycerol 3-phosphate → CMP + H+ + Phosphatidylglycerophosphate (dihexadecanoyl, n-C16:0)  (cytosol)
   Genes: WP_001160187.1 or WEW_RS16295

58. phosphatidylglycerol phosphate phosphatase (n-C16:0) (PGPP160), EC 3.1.3.27
   H2O + Phosphatidylglycerophosphate (dihexadecanoyl, n-C16:0) → Phosphatidylglycerol (dihexadecanoyl, n-C16:0) + phosphate  (cytosol)
   Genes: (WEW_RS09140 or WP_000154044.1) or (WEW_RS17030 or WP_001256524.1)

59. Phosphatidylserine syntase (n-C16:0) (PSSA160), EC 2.7.8.8
   CDP-1,2-dihexadecanoylglycerol + L-serine → CMP + H+ + phosphatidylserine (dihexadecanoyl, n-C16:0)  (cytosol)
   Genes: WEW_RS12990

60. Phosphatidylserine decarboxylase (n-C16:0) (PSD160), EC 4.1.1.65
   H+ + phosphatidylserine (dihexadecanoyl, n-C16:0) → CO2 + phosphatidylethanolamine (dihexadecanoyl, n-C16:0)  (cytosol)
   Genes: WEW_RS01040 or WP_016159966.1

61. 1-hexadecanoyl-sn-glycerol 3-phosphate O-acyltransferase (n-C16:0) (AGPAT160), EC 2.3.1.51
   1-hexadecanoyl-sn-glycerol 3-phosphate + Palmitoyl-ACP (n-C16:0ACP) → acyl carrier protein + 1,2-dihexadecanoyl-sn-glycerol 3-phosphate  (cytosol)
   Genes: WEW_RS02990

62. Lysophospholipase L1 (2-acylglycerophosphotidate, n-C16:0) (LPLIPAL1A160), EC 3.1.1.5
   1-hexadecanoyl-sn-glycerol 3-phosphate + H2O → Glycerol 3-phosphate + H+ + Hexadecanoate (n-C16:0)  (cytosol)
   Genes: WP_000487634.1 or WEW_RS12255

63. glycerol-3-phosphate acyltransferase (C16:1) (G3PAT161), EC 2.3.1.15
   Glycerol 3-phosphate + cis-hexadec-9-enoyl-[acyl-carrier protein] (n-C16:1) → 1-hexadec-9-enoyl-sn-glycerol 3-phosphate + acyl carrier protein  (cytosol)
   Genes: (WP_001272794.1 or WEW_RS02125) or (WEW_RS20230 and WEW_RS03230)

64. 1-hexadec-7-enoyl-sn-glycerol 3-phosphate O-acyltransferase (n-C16:1) (AGPAT161), EC 2.3.1.51
   1-hexadec-9-enoyl-sn-glycerol 3-phosphate + cis-hexadec-9-enoyl-[acyl-carrier protein] (n-C16:1) → acyl carrier protein + 1,2-dihexadec-9-enoyl-sn-glycerol 3-phosphate  (cytosol)
   Genes: WEW_RS02990

65. CDP-diacylglycerol synthetase (n-C16:1) (DASYN161), EC 2.7.7.41
   CTP + H+ + 1,2-dihexadec-9-enoyl-sn-glycerol 3-phosphate → CDP-1,2-dihexadec-9-enoylglycerol + Diphosphate  (cytosol)
   Genes: WP_000922433.1 or WEW_RS07835

66. CDP-Diacylglycerol pyrophostatase (n-C16:1) (CDAPPA161), EC 3.6.1.26
   CDP-1,2-dihexadec-9-enoylglycerol + H2O → CMP + 2 H+ + 1,2-dihexadec-9-enoyl-sn-glycerol 3-phosphate  (cytosol)
   Genes: WEW_RS12685

67. Phosphatidylglycerol synthase (n-C16:1) (PGSA161), EC 2.7.8.5
   CDP-1,2-dihexadec-9-enoylglycerol + Glycerol 3-phosphate → CMP + H+ + Phosphatidylglycerophosphate (dihexadec-9-enoyl, n-C16:1)  (cytosol)
   Genes: WEW_RS16295 or WP_001160187.1

68. phosphatidylglycerol phosphate phosphatase (n-C16:1) (PGPP161), EC 3.1.3.27
   H2O + Phosphatidylglycerophosphate (dihexadec-9-enoyl, n-C16:1) → Phosphatidylglycerol (dihexadec-9-enoyl, n-C16:1) + phosphate  (cytosol)
   Genes: (WEW_RS09140 or WP_000154044.1) or (WP_001256524.1 or WEW_RS17030)

69. Phosphatidylserine syntase (n-C16:1) (PSSA161), EC 2.7.8.8
   CDP-1,2-dihexadec-9-enoylglycerol + L-serine → CMP + H+ + phosphatidylserine (dihexadec-9-enoyl, n-C16:1)  (cytosol)
   Genes: WEW_RS12990

70. Phosphatidylserine decarboxylase (n-C16:1) (PSD161), EC 4.1.1.65
   H+ + phosphatidylserine (dihexadec-9-enoyl, n-C16:1) → CO2 + phosphatidylethanolamine (dihexadec-9enoyl, n-C16:1)  (cytosol)
   Genes: WP_016159966.1 or WEW_RS01040

71. Lysophospholipase L1 (2-acylglycerophosphotidate, n-C16:1) (LPLIPAL1A161), EC 3.1.1.5
   1-hexadec-9-enoyl-sn-glycerol 3-phosphate + H2O → Glycerol 3-phosphate + H+ + Hexadecenoate (n-C16:1)  (cytosol)
   Genes: WEW_RS12255 or WP_000487634.1

72. glycerol-3-phosphate acyltransferase (C18:0) (G3PAT180), EC 2.3.1.15
   Glycerol 3-phosphate + Octadecanoyl-ACP (n-C18:0ACP) → 1-octadecanoyl-sn-glycerol 3-phosphate + acyl carrier protein  (cytosol)
   Genes: (WEW_RS02125 or WP_001272794.1) or (WEW_RS03230 and WEW_RS20230)

73. stearoyl-1-acylglycerol-3-phosphate O-acyltransferase (ACOAAGPAT180), EC 2.3.1.51
   1-octadecanoyl-sn-glycerol 3-phosphate + Stearoyl-CoA (n-C18:0CoA) → CoA + 1,2-dioctadecanoyl-sn-glycerol 3-phosphate  (cytosol)
   Genes: WEW_RS02990

74. CDP-diacylglycerol synthetase (n-C18:0) (DASYN180), EC 2.7.7.41
   CTP + H+ + 1,2-dioctadecanoyl-sn-glycerol 3-phosphate → CDP-1,2-dioctadecanoylglycerol + Diphosphate  (cytosol)
   Genes: WEW_RS07835 or WP_000922433.1

75. CDP-Diacylglycerol pyrophostatase (n-C18:0) (CDAPPA180), EC 3.6.1.26
   CDP-1,2-dioctadecanoylglycerol + H2O → CMP + 2 H+ + 1,2-dioctadecanoyl-sn-glycerol 3-phosphate  (cytosol)
   Genes: WEW_RS12685

76. Phosphatidylglycerol synthase (n-C18:0) (PGSA180), EC 2.7.8.5
   CDP-1,2-dioctadecanoylglycerol + Glycerol 3-phosphate → CMP + H+ + Phosphatidylglycerophosphate (dioctadecanoyl, n-C18:0)  (cytosol)
   Genes: WEW_RS16295 or WP_001160187.1

77. phosphatidylglycerol phosphate phosphatase (n-C18:0) (PGPP180), EC 3.1.3.27
   H2O + Phosphatidylglycerophosphate (dioctadecanoyl, n-C18:0) → Phosphatidylglycerol (dioctadecanoyl, n-C18:0) + phosphate  (cytosol)
   Genes: (WEW_RS09140 or WP_000154044.1) or (WP_001256524.1 or WEW_RS17030)

78. Phosphatidylserine syntase (n-C18:0) (PSSA180), EC 2.7.8.8
   CDP-1,2-dioctadecanoylglycerol + L-serine → CMP + H+ + phosphatidylserine (dioctadecanoyl, n-C18:0)  (cytosol)
   Genes: WEW_RS12990

79. Phosphatidylserine decarboxylase (n-C18:0) (PSD180), EC 4.1.1.65
   H+ + phosphatidylserine (dioctadecanoyl, n-C18:0) → CO2 + phosphatidylethanolamine (dioctadecanoyl, n-C18:0)  (cytosol)
   Genes: WP_016159966.1 or WEW_RS01040

80. 1-octadecanoyl-sn-glycerol 3-phosphate O-acyltransferase (n-C18:0) (AGPAT180), EC 2.3.1.51
   1-octadecanoyl-sn-glycerol 3-phosphate + Octadecanoyl-ACP (n-C18:0ACP) → acyl carrier protein + 1,2-dioctadecanoyl-sn-glycerol 3-phosphate  (cytosol)
   Genes: WEW_RS02990

81. Lysophospholipase L1 (2-acylglycerophosphotidate, n-C18:0) (LPLIPAL1A180), EC 3.1.1.5
   1-octadecanoyl-sn-glycerol 3-phosphate + H2O → Glycerol 3-phosphate + H+ + octadecanoate (n-C18:0)  (cytosol)
   Genes: WEW_RS12255 or WP_000487634.1

82. glycerol-3-phosphate acyltransferase (C18:1) (G3PAT181), EC 2.3.1.15
   Glycerol 3-phosphate + cis-octadec-11-enoyl-[acyl-carrier protein] (n-C18:1) → 1-octadec-11-enoyl-sn-glycerol 3-phosphate + acyl carrier protein  (cytosol)
   Genes: (WEW_RS02125 or WP_001272794.1) or (WEW_RS20230 and WEW_RS03230)

83. 1-octadec-7-enoyl-sn-glycerol 3-phosphate O-acyltransferase (n-C18:1) (AGPAT181), EC 2.3.1.51
   1-octadec-11-enoyl-sn-glycerol 3-phosphate + cis-octadec-11-enoyl-[acyl-carrier protein] (n-C18:1) → acyl carrier protein + 1,2-dioctadec-11-enoyl-sn-glycerol 3-phosphate  (cytosol)
   Genes: WEW_RS02990

84. CDP-diacylglycerol synthetase (n-C18:1) (DASYN181), EC 2.7.7.41
   CTP + H+ + 1,2-dioctadec-11-enoyl-sn-glycerol 3-phosphate → CDP-1,2-dioctadec-11-enoylglycerol + Diphosphate  (cytosol)
   Genes: WP_000922433.1 or WEW_RS07835

85. CDP-Diacylglycerol pyrophostatase (n-C18:1) (CDAPPA181), EC 3.6.1.26
   CDP-1,2-dioctadec-11-enoylglycerol + H2O → CMP + 2 H+ + 1,2-dioctadec-11-enoyl-sn-glycerol 3-phosphate  (cytosol)
   Genes: WEW_RS12685

86. Phosphatidylglycerol synthase (n-C18:1) (PGSA181), EC 2.7.8.5
   CDP-1,2-dioctadec-11-enoylglycerol + Glycerol 3-phosphate → CMP + H+ + Phosphatidylglycerophosphate (dioctadec-11-enoyl, n-C18:1)  (cytosol)
   Genes: WP_001160187.1 or WEW_RS16295

87. phosphatidylglycerol phosphate phosphatase (n-C18:1) (PGPP181), EC 3.1.3.27
   H2O + Phosphatidylglycerophosphate (dioctadec-11-enoyl, n-C18:1) → Phosphatidylglycerol (dioctadec-11-enoyl, n-C18:1) + phosphate  (cytosol)
   Genes: (WEW_RS09140 or WP_000154044.1) or (WP_001256524.1 or WEW_RS17030)

88. Phosphatidylserine syntase (n-C18:1) (PSSA181), EC 2.7.8.8
   CDP-1,2-dioctadec-11-enoylglycerol + L-serine → CMP + H+ + phosphatidylserine (dioctadec-11-enoyl, n-C18:1)  (cytosol)
   Genes: WEW_RS12990

89. Phosphatidylserine decarboxylase (n-C18:1) (PSD181), EC 4.1.1.65
   H+ + phosphatidylserine (dioctadec-11-enoyl, n-C18:1) → CO2 + phosphatidylethanolamine (dioctadec-11-enoyl, n-C18:1)  (cytosol)
   Genes: WEW_RS01040 or WP_016159966.1

90. Lysophospholipase L1 (2-acylglycerophosphotidate, n-C18:1) (LPLIPAL1A181), EC 3.1.1.5
   1-octadec-11-enoyl-sn-glycerol 3-phosphate + H2O → Glycerol 3-phosphate + H+ + octadecenoate (n-C18:1)  (cytosol)
   Genes: WEW_RS12255 or WP_000487634.1

91. anteisopentadecanoyl-glycerol-3-phosphate O-acyltransferase (G3PATAI15), EC 2.3.1.15
   fa4coa,Anteiso-C15:0 CoA Anteisopentadecanoyl-CoA + Glycerol 3-phosphate + H+ → 1-anteisopentadecanoyl-sn-glycerol 3-phosphate (12-methyl-tetradecanoyl, anteiso-C15) + CoA  (cytosol)
   Genes: (WEW_RS02125 or WP_001272794.1) or (WEW_RS20230 and WEW_RS03230)

92. anteisopentadecanoyl-1-acylglycerol-3-phosphate O-acyltransferase (ACOAAGPATAI15), EC 2.3.1.51
   1-anteisopentadecanoyl-sn-glycerol 3-phosphate (12-methyl-tetradecanoyl, anteiso-C15) + fa4coa,Anteiso-C15:0 CoA Anteisopentadecanoyl-CoA → CoA + H+ + 1,2-dianteisopentadecanoyl-sn-glycerol 3-phosphate (12-methyl-tetradecanoyl, anteiso-C15)  (cytosol)
   Genes: WEW_RS02990

93. anteisopentadecanoyl-phosphatidate cytidylyltransferase (DASYNAI15), EC 2.7.7.41
   CTP + H+ + 1,2-dianteisopentadecanoyl-sn-glycerol 3-phosphate (12-methyl-tetradecanoyl, anteiso-C15) → CDP-1,2-dianteisopentadecanoylglycerol (12-methyl-tetradecanoyl, anteiso-C15) + Diphosphate  (cytosol)
   Genes: WEW_RS07835 or WP_000922433.1

94. anteisopentadecanoyl-CDPdiacylglycerolsn-glycerol-3-phosphate 3-phosphatidyltransferase (PGSAAI15), EC 2.7.8.5
   CDP-1,2-dianteisopentadecanoylglycerol (12-methyl-tetradecanoyl, anteiso-C15) + Glycerol 3-phosphate → CMP + H+ + Phosphatidylglycerophosphate (12-methyl-tetradecanoyl, anteiso-C15)  (cytosol)
   Genes: WEW_RS16295 or WP_001160187.1

95. anteisopentadecanoyl-Phosphatidylglycerophosphate phosphohydrolase (PGPPAI15), EC 3.1.3.27
   H2O + Phosphatidylglycerophosphate (12-methyl-tetradecanoyl, anteiso-C15) → Phosphatidylglycerol (12-methyl-tetradecanoyl, anteiso-C15) + phosphate  (cytosol)
   Genes: (WP_000154044.1 or WEW_RS09140) or (WP_001256524.1 or WEW_RS17030)

96. anteisopentadecanoyl-CDPdiacylglycerol-serine O-phosphatidyltransferase (PSSAAI15), EC 2.7.8.8
   CDP-1,2-dianteisopentadecanoylglycerol (12-methyl-tetradecanoyl, anteiso-C15) + L-serine → CMP + H+ + Phosphatidylserine (12-methyl-tetradecanoyl, anteiso-C15)  (cytosol)
   Genes: WEW_RS12990

97. anteisopentadecanoyl-phosphatidylserine decarboxylase (PSDAI15), EC 4.1.1.65
   H+ + Phosphatidylserine (12-methyl-tetradecanoyl, anteiso-C15) → CO2 + Phosphatidylethanolamine (12-methyl-tetradecanoyl, anteiso-C15)  (cytosol)
   Genes: WEW_RS01040 or WP_016159966.1

98. anteisoheptadecanoyl-glycerol-3-phosphate O-acyltransferase (G3PATAI17), EC 2.3.1.15
   fa12coa,Anteiso-C17:0 CoA Anteisoheptadecanoyl-CoA + Glycerol 3-phosphate → 1-anteisoheptadecanoyl-sn-glycerol 3-phosphate (14-methyl-hexadecanoyl, anteiso-C17) + CoA  (cytosol)
   Genes: (WP_001272794.1 or WEW_RS02125) or (WEW_RS20230 and WEW_RS03230)

99. anteisoheptadecanoyl-1-acylglycerol-3-phosphate O-acyltransferase (ACOAAGPATAI17), EC 2.3.1.51
   1-anteisoheptadecanoyl-sn-glycerol 3-phosphate (14-methyl-hexadecanoyl, anteiso-C17) + fa12coa,Anteiso-C17:0 CoA Anteisoheptadecanoyl-CoA → CoA + 1,2-dianteisoheptadecanoyl-sn-glycerol 3-phosphate (14-methyl-hexadecanoyl, anteiso-C17)  (cytosol)
   Genes: WEW_RS02990

100. anteisoheptadecanoyl-phosphatidate cytidylyltransferase (DASYNAI17), EC 2.7.7.41
   CTP + H+ + 1,2-dianteisoheptadecanoyl-sn-glycerol 3-phosphate (14-methyl-hexadecanoyl, anteiso-C17) → CDP-1,2-dianteisoheptadecanoylglycerol (14-methyl-hexadecanoyl, anteiso-C17) + Diphosphate  (cytosol)
   Genes: WEW_RS07835 or WP_000922433.1

101. anteisoheptadecanoyl-CDPdiacylglycerolsn-glycerol-3-phosphate 3-phosphatidyltransferase (PGSAAI17), EC 2.7.8.5
   CDP-1,2-dianteisoheptadecanoylglycerol (14-methyl-hexadecanoyl, anteiso-C17) + Glycerol 3-phosphate → CMP + H+ + Phosphatidylglycerophosphate (14-methyl-hexadecanoyl, anteiso-C17)  (cytosol)
   Genes: WP_001160187.1 or WEW_RS16295

102. anteisoheptadecanoyl-Phosphatidylglycerophosphate phosphohydrolase (PGPPAI17), EC 3.1.3.27
   H2O + Phosphatidylglycerophosphate (14-methyl-hexadecanoyl, anteiso-C17) → Phosphatidylglycerol (14-methyl-hexadecanoyl, anteiso-C17) + phosphate  (cytosol)
   Genes: (WEW_RS09140 or WP_000154044.1) or (WEW_RS17030 or WP_001256524.1)

103. anteisoheptadecanoyl-CDPdiacylglycerol-serine O-phosphatidyltransferase (PSSAAI17), EC 2.7.8.8
   CDP-1,2-dianteisoheptadecanoylglycerol (14-methyl-hexadecanoyl, anteiso-C17) + L-serine → CMP + H+ + Phosphatidylserine (14-methyl-hexadecanoyl, anteiso-C17)  (cytosol)
   Genes: WEW_RS12990

104. anteisoheptadecanoyl-phosphatidylserine decarboxylase (PSDAI17), EC 4.1.1.65
   H+ + Phosphatidylserine (14-methyl-hexadecanoyl, anteiso-C17) → CO2 + Phosphatidylethanolamine (14-methyl-hexadecanoyl, anteiso-C17)  (cytosol)
   Genes: WP_016159966.1 or WEW_RS01040

105. isotetradecanoyl-glycerol-3-phosphate O-acyltransferase (G3PATI14), EC 2.3.1.15
   Glycerol 3-phosphate + H+ + fa1coa,Iso-C14:0 CoA Isotetradecanoyl-CoA → 1-isotetradecanoyl-sn-glycerol 3-phosphate (12-methyl-tridecanoyl, iso-C14) + CoA  (cytosol)
   Genes: (WP_001272794.1 or WEW_RS02125) or (WEW_RS03230 and WEW_RS20230)